Cardiolipin Biosynthesis CL(14:1(11Z)/14:1(9Z)/16:1(9Z)/26:0) (SMP0008761, PW009619)

Organism: Saccharomyces cerevisiae
Category: Metabolite Pathway / Metabolic

Steps
1. Hydrogen Ion + Glycerone phosphate + NADPH => NADP + Glycerol 3-phosphate
2. (2E)-Hexadecenoyl-CoA + Glycerol 3-phosphate => Coenzyme A + 1-palmitoylglycerol 3-phosphate; catalyst: Glycerol-3-phosphate O-acyltransferase (GPT2, SCT1)
3. Palmityl-CoA + 1-palmitoylglycerol 3-phosphate => Coenzyme A + PA(14:1(11Z)/14:1(9Z)); catalyst: oleoyl-CoA: lysophosphatidate acyltransferase (LOA1, ALE1, TGL4, SLC1, TGL5)
4. Transport: PA(14:1(11Z)/14:1(9Z)) [Mitochondrial Outer Membrane] => PA(14:1(11Z)/14:1(9Z)) [Inner Membrane]; transporter: Ups1/Mdm35p heterodimer (UPS1, MDM35)
5. Transport: PA(14:1(11Z)/14:1(9Z)) [Endoplasmic Reticulum] => PA(14:1(11Z)/14:1(9Z)) [Mitochondrial Outer Membrane]; transporter: ERMES COMPLEX (MMM1, MDM12, MDM10, MDM34)
6. PA(14:1(11Z)/14:1(9Z)) + Cytidine triphosphate + Hydrogen Ion => CDP-DG(14:1(11Z)/14:1(9Z)) + Pyrophosphate; catalyst: Phosphatidate cytidylyltransferase (CDS1, TAM41); EC 2.7.7.41
7. CDP-DG(14:1(11Z)/14:1(9Z)) + Glycerol 3-phosphate => Cytidine monophosphate + PGP(16:0/16:0) + Hydrogen Ion; catalyst: CDP-diacylglycerol--glycerol-3-phosphate 3-phosphatidyltransferase (PGS1); EC 2.7.8.5
8. Water + PGP(16:0/16:0) => PG(16:0/16:0) + Phosphate; catalyst: Phosphatidylglycerophosphatase GEP4, mitochondrial (GEP4); EC 3.1.3.27
9. PG(16:0/16:0) + CDP-DG(16:1(9Z)/26:0) => Cytidine monophosphate + Hydrogen Ion + CL(14:1(11Z)/14:1(9Z)/16:1(9Z)/26:0); catalyst: Cardiolipin synthase (CMP-forming) (CRD1); EC 2.7.8.41
10. CL(14:1(11Z)/14:1(9Z)/16:1(9Z)/26:0) => CL(14:1(11Z)/14:1(9Z)/16:1(9Z)/26:0) (the change is not specified)
11. CL(14:1(11Z)/14:1(9Z)/16:1(9Z)/26:0) => 1-MLCL(0:0/16:0/16:0/16:0); catalyst: lipase Cldp1 (CENPK1137D_3078)
12. 1-MLCL(0:0/16:0/16:0/16:0) => 2-MLCL(16:0/16:0/16:0/0:0)
13. 2-MLCL(16:0/16:0/16:0/0:0) => 2-MLCL(16:0/16:0/16:0/0:0) (the change is not specified)
14. 2-MLCL(16:0/16:0/16:0/0:0) => CL(14:1(11Z)/14:1(9Z)/16:1(9Z)/26:0); catalyst: transacylase Taz1p (CENPK1137D_1833)

Proteins
Glycerol-3-phosphate O-acyltransferase 2 (GPT2, P36148); Glycerol-3-phosphate O-acyltransferase 1 (SCT1, P32784); acyl-CoA:lyso-phospholipid acyltransferase (ALE1, Q08548); Probable 1-acyl-sn-glycerol-3-phosphate acyltransferase (SLC1, P33333); Lipase 4 (TGL4, P36165); Lysophosphatidic acid:oleoyl-CoA acyltransferase 1 (LOA1, Q06508); Lipase 5 (TGL5, Q12043); CDP-diacylglycerol--glycerol-3-phosphate 3-phosphatidyltransferase (PGS1, P25578); Phosphatidate cytidylyltransferase, mitochondrial (TAM41, P53230); Phosphatidylglycerophosphatase GEP4, mitochondrial (GEP4, P38812); Protein UPS1, mitochondrial (UPS1, Q05776); Mitochondrial distribution and morphology protein 34 (MDM34, P53083); Phosphatidate cytidylyltransferase (CDS1, P38221); Mitochondrial distribution and morphology protein 35 (MDM35, O60200); Maintenance of mitochondrial morphology protein 1 (MMM1, P41800); Mitochondrial distribution and morphology protein 10 (MDM10, P18409); Mitochondrial distribution and morphology protein 12 (MDM12, Q92328); Cardiolipin synthase (CMP-forming) (CRD1, Q07560); lipase Cldp1 (CENPK1137D_3078, N1P9W4); transacylase Taz1p (CENPK1137D_1833, N1NWI7)

Metabolites
(2E)-Hexadecenoyl-CoA; 1-MLCL(0:0/16:0/16:0/16:0); 1-palmitoylglycerol 3-phosphate; 2-MLCL(16:0/16:0/16:0/0:0); CDP-DG(14:1(11Z)/14:1(9Z)); CDP-DG(16:1(9Z)/26:0); CL(14:1(11Z)/14:1(9Z)/16:1(9Z)/26:0); Coenzyme A; Cytidine monophosphate; Cytidine triphosphate; Glycerol 3-phosphate; Glycerone phosphate; Hydrogen Ion; NADP; NADPH; PA(14:1(11Z)/14:1(9Z)); PG(16:0/16:0); PGP(16:0/16:0); Palmityl-CoA; Phosphate; Pyrophosphate; Water

Description
The biosynthesis of cardiolipin (CL) begins in the endoplasmic reticulum. Glycerone phosphate interacts with an NADPH resulting in the release of NADP and glycerol 3-phosphate. Glycerol 3-phosphate reacts with glycerol-3-phosphate O-acyltransferase resulting in the release of 1-acyl-sn-glycerol 3-phosphate (lysophosphatidic acid or LysoPA). The resulting compound reacts with an acyl-CoA via lysophosphatidate acyltransferase, resulting in the release of a phosphatidic acid (PA or 1,2-diacyl-sn-glycerol 3-phosphate). Phosphatidic acid is transported to the mitochondrial outer membrane. Once in, it gets transported into the mitochondrial inner membrane. The phosphatidic acid reacts with cytidine triphosphate through a phosphatidate cytidyltransferase resulting in the release of a CDP-diacylglycerol (CDP-DG). The resulting compound reacts with a glycerol 3-phosphate through a CDP-diacylglycerol-glycerol-3-phosphate 3-phosphatidyltransferase resulting in the release of cytidine monophosphate and phosphatidylglycerophosphate (PGP). PGP reacts with phosphatidylglycerophosphatase GEP4 resulting in the release of phosphatidylglycerol (PG). PG reacts with a CDP-DG through a cardiolipin synthase resulting in the release of CL and cytidine monophosphate. Cardiolipin remodelling begins with the removal of an acyl chain to form 1-monolysocardiolipin (1-MLCL) via the lipase Cld1p. This is followed by the enzyme Taz1p transferring an acyl chain from a phospholipid (e.g. phosphatidylcholine) to reform cardiolipin.

References
PMID 8196651, PMID 7961476, PMID 15210723, PMID 7476212, PMID 8789261, PMID 9169874, PMID 11544256, PMID 8196765, PMID 24374639, PMID 7608137, PMID 1332308, PMID 8972579, PMID 8203164